Pathway: Carbon fixation in photosynthetic organisms - Chlamydia trachomatis G/11222
KEGG pathway ctq00710
Organism: Chlamydia trachomatis G/11222 (Prokaryotes > Bacteria > Chlamydiota > Chlamydia)
Derived from the reference map by orthology, which does not show that the pathway is active here.
Class: Metabolism > Energy metabolism

[Reductive pentose phosphate cycle (Calvin cycle) (module M00165, partly present)]
Step 1: CO2 + D-Ribulose 1,5-bisphosphate => 3-Phospho-D-glycerate. Reaction R00024. No gene is listed for this step.
Step 2: 3-Phospho-D-glycerate => 3-Phospho-D-glyceroyl phosphate. ATP + 3-Phospho-D-glycerate <=> ADP + 3-Phospho-D-glyceroyl phosphate (R01512, EC 2.7.2.3). Catalysed by phosphoglycerate kinase: pgk (G11222_03690).
Step 3: 3-Phospho-D-glyceroyl phosphate => D-Glyceraldehyde 3-phosphate. D-Glyceraldehyde 3-phosphate + Orthophosphate + NAD+ <=> 3-Phospho-D-glyceroyl phosphate + NADH + H+ (R01061, EC 1.2.1.12). Catalysed by glyceraldehyde 3-phosphate dehydrogenase (phosphorylating): G11222_02665.
Step 4: D-Glyceraldehyde 3-phosphate <=> Glycerone phosphate (R01015, EC 5.3.1.1). Catalysed by triosephosphate isomerase (TIM): tpiA (G11222_01685).
Step 5: D-Glyceraldehyde 3-phosphate + Glycerone phosphate => D-Fructose 1,6-bisphosphate. D-Fructose 1,6-bisphosphate <=> Glycerone phosphate + D-Glyceraldehyde 3-phosphate (R01068, EC 4.1.2.13). Catalysed by fructose-bisphosphate aldolase, class I: G11222_01100.
Step 6: D-Fructose 1,6-bisphosphate => D-Fructose 6-phosphate. Reaction R00762. No gene is listed for this step.
Step 7: D-Fructose 6-phosphate + D-Glyceraldehyde 3-phosphate <=> D-Erythrose 4-phosphate + D-Xylulose 5-phosphate (R01067, EC 2.2.1.1). Catalysed by transketolase: G11222_03995.
Step 8: D-Erythrose 4-phosphate + Glycerone phosphate => Sedoheptulose 1,7-bisphosphate. Sedoheptulose 1,7-bisphosphate <=> Glycerone phosphate + D-Erythrose 4-phosphate (R01829, EC 4.1.2.13). Catalysed by fructose-bisphosphate aldolase, class I: G11222_01100.
Step 9: From the product of step 7: D-Erythrose 4-phosphate + D-Fructose 6-phosphate => Sedoheptulose 7-phosphate + D-Glyceraldehyde 3-phosphate. Sedoheptulose 7-phosphate + D-Glyceraldehyde 3-phosphate <=> D-Erythrose 4-phosphate + D-Fructose 6-phosphate (R08575, EC 2.2.1.2). Catalysed by transaldolase: G11222_01600.
Step 10: From the product of step 8: Sedoheptulose 1,7-bisphosphate => Sedoheptulose 7-phosphate. Reaction R01845. No gene is listed for this step.
Step 11: Sedoheptulose 7-phosphate + D-Glyceraldehyde 3-phosphate <=> D-Ribose 5-phosphate + D-Xylulose 5-phosphate (R01641, EC 2.2.1.1). Catalysed by transketolase: G11222_03995.
Step 12: D-Ribose 5-phosphate <=> D-Ribulose 5-phosphate (R01056, EC 5.3.1.6). Catalysed by ribose 5-phosphate isomerase A: G11222_01090.
Step 13: From the product of step 11: D-Xylulose 5-phosphate => D-Ribulose 5-phosphate. D-Ribulose 5-phosphate <=> D-Xylulose 5-phosphate (R01529, EC 5.1.3.1). Catalysed by ribulose-phosphate 3-epimerase: G11222_00630.
Step 14: D-Ribulose 5-phosphate => D-Ribulose 1,5-bisphosphate. Reaction R01523. No gene is listed for this step.

[Further reactions]
* Oxaloacetate => (S)-Malate. (S)-Malate + NAD+ <=> Oxaloacetate + NADH + H+ (R00342, EC 1.1.1.37). Catalysed by malate dehydrogenase: G11222_01945.

[Compounds on the reference map, across all species]
H2O; CO2; Pyruvate; Oxaloacetate; L-Alanine; L-Aspartate; Phosphoenolpyruvate; D-Fructose 6-phosphate; Glycerone phosphate; D-Ribose 5-phosphate; D-Glyceraldehyde 3-phosphate; (S)-Malate; 3-Phospho-D-glycerate; D-Ribulose 5-phosphate; D-Xylulose 5-phosphate; 3-Phospho-D-glyceroyl phosphate; D-Erythrose 4-phosphate; D-Fructose 1,6-bisphosphate; Sedoheptulose 1,7-bisphosphate; D-Ribulose 1,5-bisphosphate; Sedoheptulose 7-phosphate

[Related pathways]
* Glycolysis / Gluconeogenesis; Phenylalanine, tyrosine and tryptophan biosynthesis; Glyoxylate and dicarboxylate metabolism; Other carbon fixation pathways
